Cardiolipin Biosynthesis CL(22:5(4Z,7Z,10Z,13Z,16Z)/22:5(7Z,10Z,13Z,16Z,19Z)/18:4(6Z,9Z,12Z,15Z)/22:5(4Z,7Z,10Z,13Z,16Z)) (SMP0342093)

Organism: Mus musculus
Category: Metabolite Pathway / Metabolic

Summary
Cardiolipin (CL) is an important component of the inner mitochondrial membrane where it constitutes about 20% of the total lipid composition. It is essential for the optimal function of numerous enzymes that are involved in mitochondrial energy metabolism (Wikipedia). Cardiolipin biosynthesis occurs mainly in the mitochondria, but there also exists an alternative synthesis route for CDP-diacylglycerol that takes place in the endoplasmic reticulum. This second route may supplement this pathway. All membrane-localized enzymes are coloured dark green in the image. First, dihydroxyacetone phosphate (or glycerone phosphate) from glycolysis is used by the cytosolic enzyme glycerol-3-phosphate dehydrogenase [NAD(+)] to synthesize sn-glycerol 3-phosphate. Second, the mitochondrial outer membrane enzyme glycerol-3-phosphate acyltransferase esterifies an acyl-group to the sn-1 position of sn-glycerol 3-phosphate to form 1-acyl-sn-glycerol 3-phosphate (lysophosphatidic acid or LPA). Third, the enzyme 1-acyl-sn-glycerol-3-phosphate acyltransferase converts LPA into phosphatidic acid (PA or 1,2-diacyl-sn-glycerol 3-phosphate) by esterifying an acyl-group to the sn-2 position of the glycerol backbone. PA is then transferred to the inner mitochondrial membrane to continue cardiolipin synthesis. Fourth, magnesium-dependent phosphatidate cytidylyltransferase catalyzes the conversion of PA into CDP-diacylglycerol. Fifth, CDP-diacylglycerol--glycerol-3-phosphate 3-phosphatidyltransferase synthesizes phosphatidylglycerophosphate (PGP). Sixth, phosphatidylglycerophosphatase and protein-tyrosine phosphatase dephosphorylates PGP to form phosphatidylglycerol (PG). Last, cardiolipin synthase catalyzes the synthesis of cardiolipin by transferring a phosphatidyl group from a second CDP-diacylglycerol to PG. It requires a divalent metal cation cofactor.

Reactions among these elements
1. Dihydroxyacetone phosphate + NADH => Glycerol 3-phosphate + NAD; enzyme: Glycerol-3-phosphate dehydrogenase [NAD(+)], cytoplasmic (Gpd1)
2. Osbondoyl-CoA + Glycerol 3-phosphate => Coenzyme A + LysoPA(22:5(4Z,7Z,10Z,13Z,16Z)/0:0); enzyme: Glycerol-3-phosphate acyltransferase (Gpam)
3. LysoPA(22:5(4Z,7Z,10Z,13Z,16Z)/0:0) + Clupanodonoyl-CoA => PA(22:5(4Z,7Z,10Z,13Z,16Z)/22:5(7Z,10Z,13Z,16Z,19Z)) + Coenzyme A; enzyme: 1-Acyl-sn-glycerol-3-phosphate acyltransferase epsilon (Agpat5)
4. Cytidine triphosphate + PA(22:5(4Z,7Z,10Z,13Z,16Z)/22:5(7Z,10Z,13Z,16Z,19Z)) => Pyrophosphate + CDP-DG(22:5(4Z,7Z,10Z,13Z,16Z)/22:5(7Z,10Z,13Z,16Z,19Z)); enzyme: Phosphatidate cytidylyltransferase 2 (Cds2)
5. CDP-DG(22:5(4Z,7Z,10Z,13Z,16Z)/22:5(7Z,10Z,13Z,16Z,19Z)) + Glycerol 3-phosphate => PGP(22:5(4Z,7Z,10Z,13Z,16Z)/22:5(7Z,10Z,13Z,16Z,19Z)) + Cytidine monophosphate; enzyme: CDP-diacylglycerol--glycerol-3-phosphate 3-phosphatidyltransferase, mitochondrial (Pgs1)

Proteins
Glycerol-3-phosphate dehydrogenase [NAD(+)], cytoplasmic (Gpd1, P13707); Glycerol-3-phosphate dehydrogenase [NAD(+)], cytoplasmic (Gpd1, Q5DTS5); 1-Acyl-sn-glycerol-3-phosphate acyltransferase epsilon (Agpat5, Q9D1E8); 1-acyl-sn-glycerol-3-phosphate acyltransferase epsilon (Agpat5, Q8CGN6); Phosphatidate cytidylyltransferase 2 (Cds2, Q99L43); Phosphatidate cytidylyltransferase 2 (Cds2, Q6NSU1); CDP-diacylglycerol--glycerol-3-phosphate 3-phosphatidyltransferase, mitochondrial (Pgs1, Q8BHF7); CDP-diacylglycerol--glycerol-3-phosphate 3-phosphatidyltransferase, mitochondrial (Pgs1, Q8R4R7); Phosphatidylglycerophosphatase and protein-tyrosine phosphatase 1 (Ptpmt1, Q66GT5); Phosphatidylglycerophosphatase and protein-tyrosine phosphatase 1 (Ptpmt1, Q9D622); Glycerol-3-phosphate acyltransferase; Cardiolipin synthase

Genes in the diagram
Gpam, Crls1

Metabolites
CDP-DG(22:5(4Z,7Z,10Z,13Z,16Z)/22:5(7Z,10Z,13Z,16Z,19Z)); Clupanodonoyl-CoA; Coenzyme A; Cytidine monophosphate; Cytidine triphosphate; Dihydroxyacetone phosphate; Glycerol 3-phosphate; Hydrogen Ion; LysoPA(22:5(4Z,7Z,10Z,13Z,16Z)/0:0); NAD; NADH; Osbondoyl-CoA; PA(22:5(4Z,7Z,10Z,13Z,16Z)/22:5(7Z,10Z,13Z,16Z,19Z)); PG(16:0/16:0); PGP(22:5(4Z,7Z,10Z,13Z,16Z)/22:5(7Z,10Z,13Z,16Z,19Z)); Phosphate; Pyrophosphate; Water

References
PMID 3027100, PMID 3755721, PMID 3015943, PMID 1721057, PMID 16682971, PMID 16141072